Cyanoamino acid metabolism in Cellvibrio gilvus (strain ATCC 13127 / NRRL B-14078)
Subsystem of Path2Models BMID000000140516, a genome-scale metabolic model of Cellvibrio gilvus (strain ATCC 13127 / NRRL B-14078). It holds 6 reactions and 8 genes.
The model assigns no subsystems; reactions are grouped by the KEGG pathway of their KEGG reaction, so a group may be only a fragment of its pathway. Arrows are two-way because the pipeline did not curate directions.

1. 5,10-Methylenetetrahydrofolate:glycine hydroxymethyltransferase, EC 2.1.2.1
   (6R)-5,10-methylenetetrahydrofolate + H2O + glycine <-> L-serine + (6S)-5,6,7,8-tetrahydrofolate  (intracellular)
   Genes: Celgi_0949 or Celgi_0089
   KEGG R00945

2. RXN-5341.c, EC 3.2.1.21
   H2O + linamarin <-> beta-D-glucose + 2-hydroxy-2-methylpropanenitrile  (intracellular)
   Genes: Celgi_0303 or Celgi_0703 or Celgi_1673 or Celgi_2396 or Celgi_2447 or Celgi_2455
   KEGG R10040

3. RXN-9674.c, EC 3.2.1.21
   beta-D-glucose + (2R)-2-hydroxy-2-methylbutanenitrile <-> lotaustralin + H2O  (intracellular)
   Genes: Celgi_0303 or Celgi_0703 or Celgi_1673 or Celgi_2396 or Celgi_2447 or Celgi_2455
   KEGG R10039

4. RXN-9588.c, EC 3.2.1.-, 3.2.1.21
   H2O + dhurrin <-> beta-D-glucose + (S)-4-hydroxymandelonitrile  (intracellular)
   Genes: Celgi_0303 or Celgi_0703 or Celgi_1673 or Celgi_2396 or Celgi_2447 or Celgi_2455
   KEGG R10035

5. amygdalin beta-glucosidase, EC 3.2.1.117, 3.2.1.21
   H2O + (R)-amygdalin <-> (R)-prunasin + D-glucopyranose  (intracellular)
   Genes: Celgi_0303 or Celgi_0703 or Celgi_1673 or Celgi_2396 or Celgi_2447 or Celgi_2455
   KEGG R02985

6. (R)-Prunasin beta-D-glucohydrolase, EC 3.2.1.118, 3.2.1.21
   H2O + (R)-prunasin <-> mandelonitrile + D-glucopyranose  (intracellular)
   Genes: Celgi_0303 or Celgi_0703 or Celgi_1673 or Celgi_2396 or Celgi_2447 or Celgi_2455
   KEGG R02558

Genes: Celgi_0949, Celgi_0089, Celgi_0303, Celgi_0703, Celgi_1673, Celgi_2396, Celgi_2447, Celgi_2455